2-Oxocarboxylic acid metabolism - Ruegeria sp. AD91A
KEGG pathway rua01210
Organism: Ruegeria sp. AD91A (Prokaryotes > Bacteria > Alphaproteobacteria > Ruegeria)
Derived from the reference map by orthology, which does not show that the pathway is active here.
Class: Pathway map

Valine/isoleucine biosynthesis, pyruvate => valine / 2-oxobutanoate => isoleucine (module M00019, complete in this genome):
1) Pyruvate => (S)-2-Acetolactate. (S)-2-Acetolactate + CO2 <=> 2 Pyruvate (R00226, EC 2.2.1.6). Catalysed by acetolactate synthase I/II/III large subunit: D1823_03690, D1823_08565, D1823_09025, D1823_17935, D1823_20605; acetolactate synthase I/III small subunit: D1823_03685.
2) (S)-2-Acetolactate <=> 3-Hydroxy-3-methyl-2-oxobutanoic acid (R05071, EC 1.1.1.86). Catalysed by ketol-acid reductoisomerase: D1823_07505.
3) 3-Hydroxy-3-methyl-2-oxobutanoic acid => (R)-2,3-Dihydroxy-3-methylbutanoate. (R)-2,3-Dihydroxy-3-methylbutanoate + NADP+ <=> 3-Hydroxy-3-methyl-2-oxobutanoic acid + NADPH + H+ (R04440, EC 1.1.1.86). Catalysed by ketol-acid reductoisomerase: D1823_07505.
* Alternative to steps 2-3: (S)-2-Acetolactate => (R)-2,3-Dihydroxy-3-methylbutanoate. (R)-2,3-Dihydroxy-3-methylbutanoate + NADP+ <=> (S)-2-Acetolactate + NADPH + H+ (R04439, EC 1.1.1.86). Catalysed by ketol-acid reductoisomerase: D1823_07505.
4) (R)-2,3-Dihydroxy-3-methylbutanoate => 3-Methyl-2-oxobutanoic acid. (R)-2,3-Dihydroxy-3-methylbutanoate <=> 3-Methyl-2-oxobutanoic acid + H2O (R04441, EC 4.2.1.9). Catalysed by dihydroxy-acid dehydratase: D1823_14220.
5) 3-Methyl-2-oxobutanoic acid <=> L-Valine. L-Valine + 2-Oxoglutarate <=> 3-Methyl-2-oxobutanoic acid + L-Glutamate (R01214, EC 2.6.1.42). Catalysed by branched-chain amino acid aminotransferase: D1823_11995, D1823_15220.
6) New starting compound: 2-Oxobutanoate => (S)-2-Aceto-2-hydroxybutanoate. Pyruvate + 2-Oxobutanoate <=> (S)-2-Aceto-2-hydroxybutanoate + CO2 (R08648, EC 2.2.1.6). Catalysed by acetolactate synthase I/II/III large subunit: D1823_03690, D1823_08565, D1823_09025, D1823_17935, D1823_20605; acetolactate synthase I/III small subunit: D1823_03685.
7) (S)-2-Aceto-2-hydroxybutanoate <=> (R)-3-Hydroxy-3-methyl-2-oxopentanoate (R05069, EC 1.1.1.86). Catalysed by ketol-acid reductoisomerase: D1823_07505.
8) (R)-3-Hydroxy-3-methyl-2-oxopentanoate => (R)-2,3-Dihydroxy-3-methylpentanoate. (R)-2,3-Dihydroxy-3-methylpentanoate + NADP+ <=> (R)-3-Hydroxy-3-methyl-2-oxopentanoate + NADPH + H+ (R05068, EC 1.1.1.86). Catalysed by ketol-acid reductoisomerase: D1823_07505.
9) (R)-2,3-Dihydroxy-3-methylpentanoate => (S)-3-Methyl-2-oxopentanoic acid. (R)-2,3-Dihydroxy-3-methylpentanoate <=> (S)-3-Methyl-2-oxopentanoic acid + H2O (R05070, EC 4.2.1.9). Catalysed by dihydroxy-acid dehydratase: D1823_14220.
10) (S)-3-Methyl-2-oxopentanoic acid <=> L-Isoleucine. L-Isoleucine + 2-Oxoglutarate <=> (S)-3-Methyl-2-oxopentanoic acid + L-Glutamate (R02199, EC 2.6.1.42). Catalysed by branched-chain amino acid aminotransferase: D1823_11995, D1823_15220.

Citrate cycle, first carbon oxidation, oxaloacetate => 2-oxoglutarate (module M00010, complete in this genome):
1) Oxaloacetate + Acetyl-CoA => Citrate. Citrate + CoA <=> Acetyl-CoA + H2O + Oxaloacetate (R00351, EC 2.3.3.1). Catalysed by citrate synthase: gltA (D1823_04725).
2) Citrate => Isocitrate. Citrate <=> cis-Aconitate + H2O (R01325, EC 4.2.1.3). Catalysed by aconitate hydratase: acnA (D1823_03190); aconitate hydratase 2 / 2-methylisocitrate dehydratase: D1823_13210. Then: Isocitrate <=> cis-Aconitate + H2O (R01900, EC 4.2.1.3). Catalysed by aconitate hydratase: acnA; aconitate hydratase 2 / 2-methylisocitrate dehydratase: D1823_13210. Alternatively: Citrate <=> Isocitrate (R01324, EC 4.2.1.3). Catalysed by aconitate hydratase: acnA; aconitate hydratase 2 / 2-methylisocitrate dehydratase: D1823_13210.
3) Isocitrate => 2-Oxoglutarate. Isocitrate + NADP+ <=> Oxalosuccinate + NADPH + H+ (R01899, EC 1.1.1.42). Catalysed by isocitrate dehydrogenase: D1823_19620. Then: Oxalosuccinate <=> 2-Oxoglutarate + CO2 (R00268, EC 1.1.1.42). Catalysed by isocitrate dehydrogenase: D1823_19620. Alternatively: Isocitrate + NADP+ <=> 2-Oxoglutarate + CO2 + NADPH + H+ (R00267, EC 1.1.1.42). Catalysed by isocitrate dehydrogenase: D1823_19620.

Ornithine biosynthesis, glutamate => ornithine (module M00028, complete in this genome):
1) L-Glutamate => N-Acetyl-L-glutamate. Acetyl-CoA + L-Glutamate <=> CoA + N-Acetyl-L-glutamate (R00259, EC 2.3.1.1). Catalysed by glutamate N-acetyltransferase / amino-acid N-acetyltransferase: argJ (D1823_15045).
2) N-Acetyl-L-glutamate => N-Acetyl-L-glutamate 5-phosphate. ATP + N-Acetyl-L-glutamate <=> ADP + N-Acetyl-L-glutamate 5-phosphate (R02649, EC 2.7.2.8). Catalysed by acetylglutamate kinase: argB (D1823_11675).
3) N-Acetyl-L-glutamate 5-phosphate => N-Acetyl-L-glutamate 5-semialdehyde. N-Acetyl-L-glutamate 5-semialdehyde + Orthophosphate + NADP+ <=> N-Acetyl-L-glutamate 5-phosphate + NADPH + H+ (R03443, EC 1.2.1.38). Catalysed by N-acetyl-gamma-glutamyl-phosphate reductase: D1823_05965.
4) N-Acetyl-L-glutamate 5-semialdehyde => N-Acetylornithine. N-Acetylornithine + 2-Oxoglutarate <=> N-Acetyl-L-glutamate 5-semialdehyde + L-Glutamate (R02283, EC 2.6.1.11). Catalysed by acetylornithine/N-succinyldiaminopimelate aminotransferase: D1823_09385.
5) N-Acetylornithine => L-Ornithine. N-Acetylornithine + H2O <=> Acetate + L-Ornithine (R00669, EC 3.5.1.16). Catalysed by acetylornithine deacetylase: argE (D1823_01970). Alternatively: N-Acetylornithine + L-Glutamate <=> L-Ornithine + N-Acetyl-L-glutamate (R02282, EC 2.3.1.35). Catalysed by glutamate N-acetyltransferase / amino-acid N-acetyltransferase: argJ.

Leucine biosynthesis, 2-oxoisovalerate => 2-oxoisocaproate (module M00432, complete in this genome):
1) 3-Methyl-2-oxobutanoic acid + Acetyl-CoA => alpha-Isopropylmalate. alpha-Isopropylmalate + CoA <=> Acetyl-CoA + 3-Methyl-2-oxobutanoic acid + H2O (R01213, EC 2.3.3.13). Catalysed by 2-isopropylmalate synthase: D1823_04860, D1823_11865.
2) alpha-Isopropylmalate => (2R,3S)-3-Isopropylmalate. alpha-Isopropylmalate <=> 2-Isopropylmaleate + H2O (R03968, EC 4.2.1.33). Catalysed by 3-isopropylmalate/(R)-2-methylmalate dehydratase large subunit: leuC (D1823_14135); 3-isopropylmalate/(R)-2-methylmalate dehydratase small subunit: leuD (D1823_14145). Then: (2R,3S)-3-Isopropylmalate <=> 2-Isopropylmaleate + H2O (R04001, EC 4.2.1.33). Catalysed by 3-isopropylmalate/(R)-2-methylmalate dehydratase large subunit: leuC; 3-isopropylmalate/(R)-2-methylmalate dehydratase small subunit: leuD.
3) (2R,3S)-3-Isopropylmalate => 4-Methyl-2-oxopentanoate. (2R,3S)-3-Isopropylmalate + NAD+ <=> (2S)-2-Isopropyl-3-oxosuccinate + NADH + H+ (R04426, EC 1.1.1.85). Catalysed by 3-isopropylmalate dehydrogenase: D1823_13405, leuB (D1823_14175). Then: 4-Methyl-2-oxopentanoate + CO2 <=> (2S)-2-Isopropyl-3-oxosuccinate (R01652). Non-enzymatic.

Isoleucine biosynthesis, pyruvate => 2-oxobutanoate (module M00535, partly present):
1) Pyruvate => (R)-2-Methylmalate. Reaction R07399. No gene is listed for this step.
2) (R)-2-Methylmalate => 2-Methylmaleate. (R)-2-Methylmalate <=> 2-Methylmaleate + H2O (R03896, EC 4.2.1.35). Catalysed by 3-isopropylmalate/(R)-2-methylmalate dehydratase large subunit: leuC; 3-isopropylmalate/(R)-2-methylmalate dehydratase small subunit: leuD.
3) 2-Methylmaleate => D-erythro-3-Methylmalate. 2-Methylmaleate + H2O <=> D-erythro-3-Methylmalate (R03898, EC 4.2.1.35). Catalysed by 3-isopropylmalate/(R)-2-methylmalate dehydratase large subunit: leuC; 3-isopropylmalate/(R)-2-methylmalate dehydratase small subunit: leuD.
4) D-erythro-3-Methylmalate => 2-Oxobutanoate. 2-Oxobutanoate + CO2 + NADH + H+ <=> D-erythro-3-Methylmalate + NAD+ (R00994, EC 1.1.1.85). Catalysed by 3-isopropylmalate dehydrogenase: D1823_13405, leuB.

Further reactions:
* L-Aspartate => 4-Phospho-L-aspartate. ATP + L-Aspartate <=> ADP + 4-Phospho-L-aspartate (R00480, EC 2.7.2.4). Catalysed by aspartate kinase: D1823_09480.
* 4-Phospho-L-aspartate => L-Aspartate 4-semialdehyde. L-Aspartate 4-semialdehyde + Orthophosphate + NADP+ <=> 4-Phospho-L-aspartate + NADPH + H+ (R02291, EC 1.2.1.11). Catalysed by aspartate-semialdehyde dehydrogenase: D1823_15150.
* Links 2-Oxoglutarate + L-Phenylalanine and L-Glutamate + Phenylpyruvate. L-Phenylalanine + 2-Oxoglutarate <=> Phenylpyruvate + L-Glutamate (R00694, EC 2.6.1.1). Catalysed by aspartate aminotransferase: D1823_02775, D1823_12905, D1823_18890; aspartate aminotransferase: D1823_14200.
* Links 2-Oxoglutarate + L-Tyrosine and L-Glutamate + 3-(4-Hydroxyphenyl)pyruvate. L-Tyrosine + 2-Oxoglutarate <=> 3-(4-Hydroxyphenyl)pyruvate + L-Glutamate (R00734, EC 2.6.1.1). Catalysed by aspartate aminotransferase: D1823_02775, D1823_12905, D1823_18890; aspartate aminotransferase: D1823_14200.
* 2-Oxoglutarate => Succinyl-CoA. 2-Oxoglutarate + CoA + NAD+ <=> Succinyl-CoA + CO2 + NADH + H+ (R08549, EC 1.2.1.105). Catalysed by 2-oxoglutarate dehydrogenase E1 component: D1823_12220; dihydrolipoyl dehydrogenase: lpdA (D1823_03600), lpdA (D1823_12235), lpdA (D1823_20450); 2-oxoglutarate dehydrogenase E2 component (dihydrolipoamide succinyltransferase): D1823_12225.
* 2-Oxoadipate => Glutaryl-CoA. 2-Oxoadipate + CoA + NAD+ <=> Glutaryl-CoA + CO2 + NADH + H+ (R01933, EC 1.2.1.-). Catalysed by dihydrolipoyl dehydrogenase: lpdA; 2-oxoglutarate dehydrogenase E2 component (dihydrolipoamide succinyltransferase): D1823_12225.
* Pyruvate => Acetyl-CoA. Pyruvate + CoA + NAD+ <=> Acetyl-CoA + CO2 + NADH + H+ (R00209, EC 1.2.1.104). Catalysed by pyruvate dehydrogenase E1 component subunit alpha: pdhA (D1823_03515); pyruvate dehydrogenase E1 component subunit beta: D1823_03510; pyruvate dehydrogenase E1 component: D1823_21365; dihydrolipoyl dehydrogenase: lpdA; pyruvate dehydrogenase E2 component (dihydrolipoyllysine-residue acetyltransferase): D1823_03505.
* 3-Methyl-2-oxobutanoic acid => 2-Methylpropanoyl-CoA. 3-Methyl-2-oxobutanoic acid + CoA + NAD+ <=> 2-Methylpropanoyl-CoA + CO2 + NADH + H+ (R01210, EC 1.2.1.25). Catalysed by dihydrolipoyl dehydrogenase: lpdA; 2-oxoisovalerate dehydrogenase E1 component: D1823_18880.
* 2-Oxobutanoate <=> (S)-2-Aminobutanoate. (S)-2-Aminobutanoate + 2-Oxoglutarate <=> 2-Oxobutanoate + L-Glutamate (R10991, EC 2.6.1.42). Catalysed by branched-chain amino acid aminotransferase: D1823_11995, D1823_15220.
* (S)-3-Methyl-2-oxopentanoic acid => (S)-2-Methylbutanoyl-CoA. (S)-3-Methyl-2-oxopentanoic acid + CoA + NAD+ <=> (S)-2-Methylbutanoyl-CoA + CO2 + NADH + H+ (R03171, EC 1.2.1.25). Catalysed by dihydrolipoyl dehydrogenase: lpdA; 2-oxoisovalerate dehydrogenase E1 component: D1823_18880.
* Oxaloacetate <=> L-Aspartate. L-Aspartate + 2-Oxoglutarate <=> Oxaloacetate + L-Glutamate (R00355, EC 2.6.1.1). Catalysed by aspartate aminotransferase: D1823_02775, D1823_12905, D1823_18890; aspartate aminotransferase: D1823_14200.
* alpha-Isopropylmalate => (2R,3S)-3-Isopropylmalate. (2R,3S)-3-Isopropylmalate <=> alpha-Isopropylmalate (R10170, EC 4.2.1.33). Catalysed by 3-isopropylmalate/(R)-2-methylmalate dehydratase large subunit: leuC; 3-isopropylmalate/(R)-2-methylmalate dehydratase small subunit: leuD.
* (2R,3S)-3-Isopropylmalate => 4-Methyl-2-oxopentanoate. (2R,3S)-3-Isopropylmalate + NAD+ <=> 4-Methyl-2-oxopentanoate + CO2 + NADH + H+ (R10052, EC 1.1.1.85). Catalysed by 3-isopropylmalate dehydrogenase: D1823_13405, leuB.
* 4-Methyl-2-oxopentanoate <=> L-Leucine. L-Leucine + 2-Oxoglutarate <=> 4-Methyl-2-oxopentanoate + L-Glutamate (R01090, EC 2.6.1.42). Catalysed by branched-chain amino acid aminotransferase: D1823_11995, D1823_15220.
* 4-Methyl-2-oxopentanoate => 3-Methylbutanoyl-CoA. 4-Methyl-2-oxopentanoate + CoA + NAD+ <=> 3-Methylbutanoyl-CoA + CO2 + NADH + H+ (R01651, EC 1.2.1.25). Catalysed by dihydrolipoyl dehydrogenase: lpdA; 2-oxoisovalerate dehydrogenase E1 component: D1823_18880.
* L-Alanine <=> Pyruvate. L-Alanine + Glyoxylate <=> Pyruvate + Glycine (R00369, EC 2.6.1.44). Catalysed by alanine-glyoxylate transaminase / serine-glyoxylate transaminase / serine-pyruvate transaminase: D1823_09455, D1823_21180.
* 2-(2'-Methylthio)ethylmalic acid <=> 3-(2'-Methylthio)ethylmalic acid (R08620, EC 4.2.1.170). Catalysed by 3-isopropylmalate/(R)-2-methylmalate dehydratase large subunit: leuC.
* Links 2-Oxo-5-methylthiopentanoic acid and Homomethionine. 2-Oxo-5-methylthiopentanoic acid + L-Amino acid <=> Homomethionine + 2-Oxo acid (R08622, EC 2.6.1.-). Catalysed by branched-chain amino acid aminotransferase: D1823_11995, D1823_15220.
* 2-(3'-Methylthio)propylmalic acid <=> 3-(3'-Methylthio)propylmalic acid (R08624, EC 4.2.1.170). Catalysed by 3-isopropylmalate/(R)-2-methylmalate dehydratase large subunit: leuC.
* Links 2-Oxo-6-methylthiohexanoic acid and Dihomomethionine. 2-Oxo-6-methylthiohexanoic acid + L-Amino acid <=> Dihomomethionine + 2-Oxo acid (R08626, EC 2.6.1.-). Catalysed by branched-chain amino acid aminotransferase: D1823_11995, D1823_15220.
* 2-(4'-Methylthio)butylmalic acid <=> 3-(4'-Methylthio)butylmalic acid (R08628, EC 4.2.1.170). Catalysed by 3-isopropylmalate/(R)-2-methylmalate dehydratase large subunit: leuC.
* 2-(5'-Methylthio)pentylmalic acid <=> 3-(5'-Methylthio)pentylmalic acid (R08634, EC 4.2.1.170). Catalysed by 3-isopropylmalate/(R)-2-methylmalate dehydratase large subunit: leuC.
* 2-(6'-Methylthio)hexylmalic acid <=> 3-(6'-Methylthio)hexylmalic acid (R08641, EC 4.2.1.170). Catalysed by 3-isopropylmalate/(R)-2-methylmalate dehydratase large subunit: leuC.
* 2-(7'-Methylthio)heptylmalic acid <=> 3-(7'-Methylthio)heptylmalic acid (R08645, EC 4.2.1.170). Catalysed by 3-isopropylmalate/(R)-2-methylmalate dehydratase large subunit: leuC.

Modules complete in this genome:
* Valine/isoleucine biosynthesis, pyruvate => valine / 2-oxobutanoate => isoleucine (M00019)
* Ornithine biosynthesis, glutamate => ornithine (M00028)
* Citrate cycle, first carbon oxidation, oxaloacetate => 2-oxoglutarate (M00010)
* Citrate cycle, second carbon oxidation, 2-oxoglutarate => oxaloacetate (M00011)
* Leucine biosynthesis, 2-oxoisovalerate => 2-oxoisocaproate (M00432)
* Pyruvate oxidation, pyruvate => acetyl-CoA (M00307)
